Pathway: O-Antigen nucleotide sugar biosynthesis - Chlamydia trachomatis L2b/8200/07
KEGG pathway ctlq00541
Organism: Chlamydia trachomatis L2b/8200/07 (Prokaryotes > Bacteria > Chlamydiota > Chlamydia)
Genes are placed on KEGG's reference pathway by orthology. The organism may not use every step.
Class: Metabolism > Glycan biosynthesis and metabolism

CMP-KDO biosynthesis, ribulose-5P => CMP-KDO (module M00063, partly present)
(1) D-Ribulose 5-phosphate <=> D-Arabinose 5-phosphate. D-Arabinose 5-phosphate <=> D-Ribulose 5-phosphate (R01530, EC 5.3.1.13). Catalysed by arabinose-5-phosphate isomerase: L2B8200_00413.
(2) D-Arabinose 5-phosphate => 3-Deoxy-D-manno-octulosonate 8-phosphate. 3-Deoxy-D-manno-octulosonate 8-phosphate + Orthophosphate <=> Phosphoenolpyruvate + D-Arabinose 5-phosphate + H2O (R03254, EC 2.5.1.55). Catalysed by 2-dehydro-3-deoxyphosphooctonate aldolase (KDO 8-P synthase): L2B8200_00688.
(3) 3-Deoxy-D-manno-octulosonate 8-phosphate => 3-Deoxy-D-manno-octulosonate. Reaction R03350. No gene is listed for this step.
(4) 3-Deoxy-D-manno-octulosonate => CMP-3-deoxy-D-manno-octulosonate. CTP + 3-Deoxy-D-manno-octulosonate <=> Diphosphate + CMP-3-deoxy-D-manno-octulosonate (R03351, EC 2.7.7.38). Catalysed by 3-deoxy-manno-octulosonate cytidylyltransferase (CMP-KDO synthetase): L2B8200_00183.

Further reactions
- N-Acetyl-alpha-D-glucosamine 1-phosphate => UDP-N-acetyl-alpha-D-glucosamine. UTP + N-Acetyl-alpha-D-glucosamine 1-phosphate <=> Diphosphate + UDP-N-acetyl-alpha-D-glucosamine (R00416, EC 2.7.7.23). Catalysed by UDP-N-acetylglucosamine/UDP-N-acetylgalactosamine diphosphorylase: L2B8200_00755.
